pyrimidine deoxyribonucleosides degradation in an organism or community that the file does not name
Subsystem of filtered-Reactions.tbl (DriesClose/Validation-PaRMMoSaHN), a genome-scale metabolic model of an organism or community that the file does not name. It holds 3 reactions and 1 gene.

1. Uridine:phosphate alpha-D-ribosyltransferase, EC 2.4.2.3, 2.4.2.2
   Phosphate + Uridine <-> Uracil + Ribose 1-phosphate  (cytosol)
   Genes: HFBJIN_16240

2. Cytidine:orthophosphate alpha-D-ribosyltransferase, EC 2.4.2.3, 2.4.2.2
   Phosphate + Cytidine <-> Ribose 1-phosphate + Cytosine  (cytosol)
   Genes: HFBJIN_16240

3. Pyrimidine-nucleoside:orthophosphate alpha-D-ribosyltransferase, EC 2.4.2.3, 2.4.2.2
   Phosphate + N-D-Ribosylpyrimidine -> H+ + Ribose 1-phosphate + Pyrimidine  (cytosol)
   Genes: HFBJIN_16240